Vitamin B2 metabolism in an organism or community that the file does not name
Subsystem of Psychrobacter_sp_A36_bc80_testmultiplegenomes (TheMEMOLab/SalmonMicrobialGenomeAtlas_SMGA), a genome-scale metabolic model of an organism or community that the file does not name. It holds 11 reactions and 20 genes.

- D-ribulose 5-phosphate(2-) => 3,4-dihydroxy-2-butanone 4-phosphate + Formate + H+ in the cytosol. 3,4-Dihydroxy-2-butanone-4-phosphate synthase (EC 4.1.99.12), encoded by Psychrobacter_sp._A36_bc80__testmultiplegenomes.RAST.CDS.3446 or Psychrobacter_sp._A36_bc80__testmultiplegenomes.RAST.CDS.527 or Psychrobacter_sp._A36_bc80__testmultiplegenomes.RAST.CDS.3445 or Psychrobacter_sp._A36_bc80__testmultiplegenomes.RAST.CDS.528.
- 4-(1-D-Ribitylamino)-5-aminouracil + 3,4-dihydroxy-2-butanone 4-phosphate => 6,7-Dimethyl-8-(1-D-ribityl)lumazine + 2 H2O + phosphate in the cytosol. riboflavin synthase (EC 2.5.1.78, 2.5.1.9), encoded by Psychrobacter_sp._A36_bc80__testmultiplegenomes.RAST.CDS.917.
- 2 6,7-Dimethyl-8-(1-D-ribityl)lumazine => 4-(1-D-Ribitylamino)-5-aminouracil + Riboflavin in the cytosol. riboflavin synthase (EC 2.5.1.9), encoded by Psychrobacter_sp._A36_bc80__testmultiplegenomes.RAST.CDS.702.
- ATP + Riboflavin => ADP + FMN + H+ in the cytosol. Riboflavin Kinase (EC 2.7.1.26), encoded by Psychrobacter_sp._A36_bc80__testmultiplegenomes.RAST.CDS.1474 or Psychrobacter_sp._A36_bc80__testmultiplegenomes.RAST.CDS.1475.
- ATP + FMN + H+ => FAD + Diphosphate in the cytosol. FMN Adenylyltransferase (EC 2.7.7.2), encoded by Psychrobacter_sp._A36_bc80__testmultiplegenomes.RAST.CDS.1475 or Psychrobacter_sp._A36_bc80__testmultiplegenomes.RAST.CDS.1474.
- 4 Fe2+ + 4 H+ + O2 => 4 Fe3+ + 2 H2O in the cytosol. Ferroxidase (EC 1.16.3.1), encoded by Psychrobacter_sp._A36_bc80__testmultiplegenomes.RAST.CDS.2640 or Psychrobacter_sp._A36_bc80__testmultiplegenomes.RAST.CDS.2641.
- GTP + 3 H2O => 2,5-Diamino-6-hydroxy-4-(5-phosphoribosylamino)-pyrimidine + Formate + 2 H+ + Diphosphate in the cytosol. GTP cyclohydrolase II, encoded by Psychrobacter_sp._A36_bc80__testmultiplegenomes.RAST.CDS.3446 or Psychrobacter_sp._A36_bc80__testmultiplegenomes.RAST.CDS.527 or Psychrobacter_sp._A36_bc80__testmultiplegenomes.RAST.CDS.528 or Psychrobacter_sp._A36_bc80__testmultiplegenomes.RAST.CDS.3445 or Psychrobacter_sp._A36_bc80__testmultiplegenomes.RAST.CDS.252.
- 2,5-Diamino-6-hydroxy-4-(5-phosphoribosylamino)-pyrimidine + H2O + H+ => 5-Amino-6-(5-phosphoribosylamino)uracil + Ammonium in the cytosol. diaminohydroxyphosphoribosylaminopyrimidine deaminase, encoded by Psychrobacter_sp._A36_bc80__testmultiplegenomes.RAST.CDS.701 or Psychrobacter_sp._A36_bc80__testmultiplegenomes.RAST.CDS.700.
- 5-Amino-6-(5-phosphoribosylamino)uracil + H+ + NADPH => 5-Amino-6-(5-phosphoribitylamino)uracil + NADP+ in the cytosol. 5-amino-6-(5-phosphoribosylamino)uracil reductase (EC 1.1.1.193), encoded by Psychrobacter_sp._A36_bc80__testmultiplegenomes.RAST.CDS.701 or Psychrobacter_sp._A36_bc80__testmultiplegenomes.RAST.CDS.700.
- ATP + GTP => AMP + Guanosine 3-diphosphate 5-triphosphate + H+ in the cytosol. GTP diphosphokinase (EC 2.7.6.5), encoded by (Psychrobacter_sp._A36_bc80__testmultiplegenomes.RAST.CDS.40 or Psychrobacter_sp._A36_bc80__testmultiplegenomes.RAST.CDS.42 or Psychrobacter_sp._A36_bc80__testmultiplegenomes.RAST.CDS.41) or Psychrobacter_sp._A36_bc80__testmultiplegenomes.RAST.CDS.1529.
- H2O + NMN => phosphate + N-Ribosylnicotinamide in the cytosol. 5-Nucleotidase (dTMP) (EC 3.1.3.35, 3.1.3.5, 3.1.3.89), encoded by Psychrobacter_sp._A36_bc80__testmultiplegenomes.RAST.CDS.1174 or (Psychrobacter_sp._A36_bc80__testmultiplegenomes.RAST.CDS.1816 or Psychrobacter_sp._A36_bc80__testmultiplegenomes.RAST.CDS.1815).

Genes: Psychrobacter_sp._A36_bc80__testmultiplegenomes.RAST.CDS.701, Psychrobacter_sp._A36_bc80__testmultiplegenomes.RAST.CDS.700, Psychrobacter_sp._A36_bc80__testmultiplegenomes.RAST.CDS.3446, Psychrobacter_sp._A36_bc80__testmultiplegenomes.RAST.CDS.527, Psychrobacter_sp._A36_bc80__testmultiplegenomes.RAST.CDS.3445, Psychrobacter_sp._A36_bc80__testmultiplegenomes.RAST.CDS.528, Psychrobacter_sp._A36_bc80__testmultiplegenomes.RAST.CDS.2640, Psychrobacter_sp._A36_bc80__testmultiplegenomes.RAST.CDS.2641, Psychrobacter_sp._A36_bc80__testmultiplegenomes.RAST.CDS.1475, Psychrobacter_sp._A36_bc80__testmultiplegenomes.RAST.CDS.1474, Psychrobacter_sp._A36_bc80__testmultiplegenomes.RAST.CDS.252, Psychrobacter_sp._A36_bc80__testmultiplegenomes.RAST.CDS.40, Psychrobacter_sp._A36_bc80__testmultiplegenomes.RAST.CDS.42, Psychrobacter_sp._A36_bc80__testmultiplegenomes.RAST.CDS.41, Psychrobacter_sp._A36_bc80__testmultiplegenomes.RAST.CDS.1529, Psychrobacter_sp._A36_bc80__testmultiplegenomes.RAST.CDS.1174, Psychrobacter_sp._A36_bc80__testmultiplegenomes.RAST.CDS.1816, Psychrobacter_sp._A36_bc80__testmultiplegenomes.RAST.CDS.1815, Psychrobacter_sp._A36_bc80__testmultiplegenomes.RAST.CDS.917, Psychrobacter_sp._A36_bc80__testmultiplegenomes.RAST.CDS.702